De Novo Triacylglycerol Biosynthesis TG(16:1(9Z)/22:1(13Z)/20:1(11Z)) (SMP0154547)

Organism: Bos taurus
Category: Metabolite Pathway / Metabolic
Propagated by homology from SMP0021406

Description
A triglyceride (TG, triacylglycerol, TAG, or triacylglyceride) is an ester derived from glycerol and three fatty acids. Triglycerides are the main constituents of body fat in humans and other animals, as well as vegetable fat. They are also present in the blood to enable the bidirectional transference of adipose fat and blood glucose from the liver, and are a major component of human skin oils. (Wikipedia) De novo biosynthesis of triglycerides is also known as the phosphatidic acid pathway, and it is mainly associated with the liver and adipose tissue. All membrane-localized enzymes are coloured dark green in the image. First, dihydroxyacetone phosphate (or glycerone phosphate) from glycolysis is used by the cytosolic enzyme glycerol-3-phosphate dehydrogenase [NAD(+)] to synthesize sn-glycerol 3-phosphate. Second, the mitochondrial outer membrane enzyme glycerol-3-phosphate acyltransferase esterifies an acyl-group to the sn-1 position of sn-glycerol 3-phosphate to form 1-acyl-sn-glycerol 3-phosphate (lysophosphatidic acid or LPA). The next three steps are localized to the endoplasmic reticulum membrane. The enzyme 1-acyl-sn-glycerol-3-phosphate acyltransferase converts LPA into phosphatidic acid (1,2-diacyl-sn-glycerol 3-phosphate) by esterifying an acyl-group to the sn-2 position of the glycerol backbone. Next, magnesium-dependent phosphatidate phosphatase catalyzes the conversion of phosphatidic acid into diacylglycerol. Last, the enzyme diacylglycerol O-acyltransferase synthesizes triacylglycerol from diacylglycerol and a fatty acyl-CoA.

Proteins
Glycerol-3-phosphate dehydrogenase [NAD(+)], cytoplasmic (GPD1, Q5EA88)

Metabolites
Coenzyme A; DG(16:1(9Z)/22:1(13Z)/0:0); Dihydroxyacetone phosphate; Erucoyl-CoA; Glycerol 3-phosphate; Gondoyl-CoA; Hydrogen Ion; LysoPA(16:1(9Z)/0:0); NAD; NADH; PA(16:1(9Z)/22:1(13Z)); Palmitoleyl-CoA; Phosphate; TG(16:1(9Z)/22:1(13Z)/20:1(11Z)); Water

Reactions among these elements
1. Dihydroxyacetone phosphate + NADH => Glycerol 3-phosphate + NAD; enzyme: Glycerol-3-phosphate dehydrogenase [NAD(+)], cytoplasmic (GPD1)
2. Palmitoleyl-CoA + Glycerol 3-phosphate => Coenzyme A + LysoPA(16:1(9Z)/0:0); enzyme: Glycerol-3-phosphate acyltransferase (GNPAT), glycerol-3-phosphate acyltransferase
3. LysoPA(16:1(9Z)/0:0) + Erucoyl-CoA => Coenzyme A + PA(16:1(9Z)/22:1(13Z)); enzyme: 1-Acyl-sn-glycerol-3-phosphate acyltransferase (AGPAT1)
4. PA(16:1(9Z)/22:1(13Z)) + Water => DG(16:1(9Z)/22:1(13Z)/0:0) + Phosphate; enzyme: Phosphatidate phosphatase
5. DG(16:1(9Z)/22:1(13Z)/0:0) + Gondoyl-CoA => TG(16:1(9Z)/22:1(13Z)/20:1(11Z)) + Coenzyme A; enzyme: Diacylglycerol O-acyltransferase

References
PMID 16305752, PMID 16276094, PMID 11860120, PMID 19393038, PMID 11827942, PMID 12077321